One subsystem of AGORA2 Lactococcus lactis subsp cremoris A76, a genome-scale metabolic model of Lactococcus lactis subsp cremoris A76, version 2.01: 23 reactions and 17 genes.
Reactions are grouped by the subsystem they have in other AGORA2 strains.

reaction | equation | compartment | EC | gene rule | PMID
Carbamoyl-Phosphate Synthase (Glutamine-Hydrolysing) | 2 ATP + L-glutamine + H2O + Bicarbonate -> 2 ADP + Carbamoyl phosphate + L-glutamate + 2 H+ + phosphate | cytoplasm | 6.3.5.5 | LLH_RS07185 and LLH_RS04360 | -
aspartate carbamoyltransferase | L-aspartate + Carbamoyl phosphate -> N-Carbamoyl-L-aspartate + H+ + phosphate | cytoplasm | 2.1.3.2 | LLH_RS04355 | -
Dihydroorotase | (S)-dihydroorotate + H2O <-> N-Carbamoyl-L-aspartate + H+ | cytoplasm | 3.5.2.3 | LLH_RS05555 | -
CTP Synthase (Glutamine) | ATP + L-glutamine + H2O + UTP -> ADP + CTP + L-glutamate + 2 H+ + phosphate | cytoplasm | 6.3.4.2 | LLH_RS10010 | -
dihydoorotic acid dehydrogenase (quinone8) | (S)-dihydroorotate + Ubiquinone-8 -> Orotate + Ubiquinol-8 | cytoplasm | 1.3.5.2 | (LLH_RS04640 or LLH_RS07020) and LLH_RS07025 | -
Orotidine-5-phosphate pyrophosphate phosphoribosyltransferase | Orotate + 5-Phospho-alpha-D-ribose 1-diphosphate -> Orotidine 5-phosphate + Diphosphate | cytoplasm | 2.4.2.10 | LLH_RS05550 | -
Orotidine-5-Phosphate Decarboxylase | H+ + Orotidine 5-phosphate -> CO2 + UMP | cytoplasm | 4.1.1.23 | LLH_RS07015 | -
dihydroorotic acid (menaquinone-8) | (S)-dihydroorotate + Menaquinone 8 -> Menaquinol 8 + Orotate | cytoplasm | 1.3.5.2 | LLH_RS07025 and (LLH_RS04640 or LLH_RS07020) | -
Uridine Kinase (ATP:Uridine) | ATP + Uridine -> ADP + H+ + UMP | cytoplasm | 2.7.1.213, 2.7.1.48 | LLH_RS04015 | -
cytidine kinase (dCTP:Cytidine) | Cytidine + dCTP -> CMP + dCDP + H+ | cytoplasm | 2.7.1.48 | LLH_RS04015 | -
cytidine kinase (dUTP:Cytidine) | Cytidine + dUTP -> CMP + dUDP + H+ | cytoplasm | 2.7.1.48 | LLH_RS04015 | -
cytidine kinase (dATP:Cytidine) | Cytidine + dATP -> CMP + dADP + H+ | cytoplasm | 2.7.1.48 | LLH_RS04015 | -
cytidine kinase (dGTP:Cytidine) | Cytidine + dGTP -> CMP + dGDP + H+ | cytoplasm | 2.7.1.48 | LLH_RS04015 | -
cytidine kinase (dTTP:Cytidine) | Cytidine + dTTP -> CMP + dTDP + H+ | cytoplasm | 2.7.1.48 | LLH_RS04015 | -
uridine kinase (GTP:Uridine) | GTP + Uridine -> GDP + H+ + UMP | cytoplasm | 2.7.1.48 | LLH_RS04015 | -
uridine kinase (ITP:Uridine) | ITP(3-) + Uridine -> H+ + IDP(3-) + UMP | cytoplasm | 2.7.1.48 | LLH_RS04015 | -
uridine kinase (UTP:Uridine) | Uridine + UTP -> H+ + UDP + UMP | cytoplasm | 2.7.1.48 | LLH_RS04015 | -
uridine kinase (dCTP:Uridine) | dCTP + Uridine -> dCDP + H+ + UMP | cytoplasm | 2.7.1.48 | LLH_RS04015 | -
uridine kinase (dUTP:Uridine) | dUTP + Uridine -> dUDP + H+ + UMP | cytoplasm | 2.7.1.48 | LLH_RS04015 | -
uridine kinase (dATP:Uridine) | dATP + Uridine -> dADP + H+ + UMP | cytoplasm | 2.7.1.48 | LLH_RS04015 | -
uridine kinase (dGTP:Uridine) | dGTP + Uridine -> dGDP + H+ + UMP | cytoplasm | 2.7.1.48 | LLH_RS04015 | -
uridine kinase (dTTP:Uridine) | dTTP + Uridine -> dTDP + H+ + UMP | cytoplasm | 2.7.1.48 | LLH_RS04015 | -
yUMP synthetase | alpha-D-Ribose 5-phosphate + uracil <-> H2O + Pseudouridine 5-phosphate | cytoplasm | 4.2.1.70 | (LLH_RS05930 and LLH_RS10035) or (LLH_RS12505 and LLH_RS07095 and LLH_RS06720 and unknown genes and LLH_RS05485) | -

Subsystem: Pyrimidine synthesis